Lactobacillus rhamnosus strain Lrh30 (Tjmoutinho/Lactobacillus): Butanoate metabolism
Organism: Lacticaseibacillus rhamnosus
3 reactions and 3 genes.
The model file names no subsystems; reactions are grouped by the subsystem or pathway that their identifiers have in BiGG, VMH, KEGG or MetaCyc, so a group may be only a fragment of its pathway.

reaction | equation | compartment | EC | gene rule | PMID
rxn02115_c: (R)-Acetoin racemase | ACTN <=> (S)-Acetoin | cytosol | 5.1.2.4 | 47715_._156_._peg_._2181 | -
rxn02527_c: rxn02527 | NADH + H+ + Butanal <=> NAD + n-Butanol | cytosol | 1.1.1.- | 47715_._156_._peg_._1656 | -
rxn00988_c: Acetoacetate:CoA ligase (AMP-forming) | ATP + CoA + Acetoacetate => PPi + AMP + H+ + Acetoacetyl-CoA | cytosol | 6.2.1.16 | 47715_._156_._peg_._659 | -